Valine, leucine and isoleucine degradation - Chlamydia trachomatis D/SotonD1
KEGG pathway ctrd00280
Organism: Chlamydia trachomatis D/SotonD1 (Prokaryotes > Bacteria > Chlamydiota > Chlamydia)
Genes are placed on KEGG's reference pathway by orthology. The organism may not use every step.
Only part of this genome's gene assignments is listed here.
Class: Metabolism > Amino acid metabolism

## Reactions
  4-Methyl-2-oxopentanoate + Thiamin diphosphate => 3-Methyl-1-hydroxybutyl-ThPP. 4-Methyl-2-oxopentanoate + Thiamin diphosphate <=> 3-Methyl-1-hydroxybutyl-ThPP + CO2 (R07601, EC 1.2.4.4). Catalysed by 2-oxoisovalerate dehydrogenase E1 component: SOTOND1_00359.
  3-Methyl-1-hydroxybutyl-ThPP + Enzyme N6-(lipoyl)lysine <=> [Dihydrolipoyllysine-residue (2-methylpropanoyl)transferase] S-(3-methylbutanoyl)dihydrolipoyllysine + Thiamin diphosphate (R07602, EC 1.2.4.4). Catalysed by 2-oxoisovalerate dehydrogenase E1 component: SOTOND1_00359.
  Enzyme N6-(dihydrolipoyl)lysine => Enzyme N6-(lipoyl)lysine. Enzyme N6-(dihydrolipoyl)lysine + NAD+ <=> Enzyme N6-(lipoyl)lysine + NADH + H+ (R07618, EC 1.8.1.4). Catalysed by dihydrolipoyl dehydrogenase: SOTOND1_00592.
  L-Leucine <=> 4-Methyl-2-oxopentanoate. L-Leucine + H2O + NAD+ <=> 4-Methyl-2-oxopentanoate + Ammonia + NADH + H+ (R01088, EC 1.4.1.9). Catalysed by leucine dehydrogenase: SOTOND1_00828.
  3-Methyl-2-oxobutanoic acid + Thiamin diphosphate => 2-Methyl-1-hydroxypropyl-ThPP. 3-Methyl-2-oxobutanoic acid + Thiamin diphosphate <=> 2-Methyl-1-hydroxypropyl-ThPP + CO2 (R07599, EC 1.2.4.4). Catalysed by 2-oxoisovalerate dehydrogenase E1 component: SOTOND1_00359.
  2-Methyl-1-hydroxypropyl-ThPP + Enzyme N6-(lipoyl)lysine <=> [Dihydrolipoyllysine-residue (2-methylpropanoyl)transferase] S-(2-methylpropanoyl)dihydrolipoyllysine + Thiamin diphosphate (R07600, EC 1.2.4.4). Catalysed by 2-oxoisovalerate dehydrogenase E1 component: SOTOND1_00359.
  (S)-3-Methyl-2-oxopentanoic acid + Thiamin diphosphate => 2-Methyl-1-hydroxybutyl-ThPP. (S)-3-Methyl-2-oxopentanoic acid + Thiamin diphosphate <=> 2-Methyl-1-hydroxybutyl-ThPP + CO2 (R07603, EC 1.2.4.4). Catalysed by 2-oxoisovalerate dehydrogenase E1 component: SOTOND1_00359.
  Enzyme N6-(lipoyl)lysine + 2-Methyl-1-hydroxybutyl-ThPP => [Dihydrolipoyllysine-residue (2-methylpropanoyl)transferase] S-(2-methylbutanoyl)dihydrolipoyllysine + Thiamin diphosphate. 2-Methyl-1-hydroxybutyl-ThPP + Enzyme N6-(lipoyl)lysine <=> [Dihydrolipoyllysine-residue (2-methylpropanoyl)transferase] S-(2-methylbutanoyl)dihydrolipoyllysine + Thiamin diphosphate (R07604, EC 1.2.4.4). Catalysed by 2-oxoisovalerate dehydrogenase E1 component: SOTOND1_00359.
  L-Valine <=> 3-Methyl-2-oxobutanoic acid. L-Valine + H2O + NAD+ <=> 3-Methyl-2-oxobutanoic acid + Ammonia + NADH + H+ (R01434, EC 1.4.1.9). Catalysed by leucine dehydrogenase: SOTOND1_00828.
